Organism: Proteus penneri ATCC 35198
Category: Metabolite Pathway / Metabolic
Propagated by homology from SMP0002039

## Description
The process of oleic acid B-oxidation starts with a 2-trans,5-cis-tetradecadienoyl-CoA that can be either be processed by an enoyl-CoA hydratase by interacting with a water molecules resulting in a 3-hydroxy-5-cis-tetradecenoyl-CoA, which can be oxidized in the fatty acid beta-oxidation. On the other hand 2-trans,5-cis-tetradecadienoyl-CoA can become a 3-trans,5-cis-tetradecadienoyl-CoA through a isomerase. This results interact with a water molecule through a acyl-CoA thioesterase resulting in a hydrogen ion, a coenzyme A and a 3,5-tetradecadienoate

Pathway: Oleic Acid Oxidation (SMP0466417)